Glycine and Serine Metabolism in Arthrobacter castelli DSM 16402
Subsystem of EMBL GEMs Arthrobacter castelli DSM 16402, a genome-scale metabolic model of Arthrobacter castelli DSM 16402. It holds 11 reactions and 17 genes.
The model file names no subsystems; reactions are grouped by the subsystem or pathway that their identifiers have in BiGG, VMH, KEGG or MetaCyc, so a group may be only a fragment of its pathway.

reaction | equation | compartment | EC | gene rule | PMID
DSERDHr: D-serine dehydrogenase | NADP+ + D-Serine <-> 2-Aminomalonate semialdehyde + H+ + NADPH | cytosol | - | WP_026818574.1 or WP_026819087.1 or WP_026819165.1 or WP_026820987.1 | -
LSERDHr: L-serine dehydrogenase | NADP+ + L-Serine <-> 2-Aminomalonate semialdehyde + H+ + NADPH | cytosol | 1.1.1.276 | WP_026818574.1 or WP_026819087.1 or WP_026819165.1 or WP_026820987.1 | -
GLYCK2: Glycerate kinase | ATP + (R)-Glycerate -> D-Glycerate 2-phosphate + ADP + H+ | cytosol | 2.7.1.31 | WP_026821279.1 or WP_051298990.1 | -
PGCD: Phosphoglycerate dehydrogenase | 3-Phospho-D-glycerate + NAD+ -> 3-Phosphohydroxypyruvate + H+ + NADH | cytosol | 1.1.1.95 | WP_026818118.1 | -
PSERT: Phosphoserine transaminase | 3-Phosphohydroxypyruvate + L-Glutamate -> 2-Oxoglutarate + O-Phospho-L-serine | cytosol | 2.6.1.52 | WP_026820158.1 | -
PSP_L: Phosphoserine phosphatase (L-serine) | H2O + O-Phospho-L-serine -> Phosphate + L-Serine | cytosol | 3.1.3.3 | WP_026818494.1 or WP_026819578.1 | -
GHMT2r: Glycine hydroxymethyltransferase, reversible | L-Serine + 5,6,7,8-Tetrahydrofolate <-> Glycine + H2O + 5,10-Methylenetetrahydrofolate | cytosol | 2.1.2.1 | WP_035768864.1 or WP_051299236.1 | -
GLYAT: Glycine C-acetyltransferase | Acetyl-CoA + Glycine <-> L-2-Amino-3-oxobutanoate + CoA | cytosol | 2.3.1.37 | WP_026820215.1 | -
SERD_L: L-serine deaminase | L-Serine -> Ammonium + Pyruvate | cytosol | 4.3.1.19 | WP_026819238.1 or WP_026819919.1 or WP_026820098.1 | -
SERD_D: D-serine deaminase | D-Serine -> Ammonium + Pyruvate | cytosol | 4.3.1.18 | WP_026819919.1 | -
THRD: L-threonine dehydrogenase | NAD+ + L-Threonine -> L-2-Amino-3-oxobutanoate + H+ + NADH | cytosol | 1.1.1.103 | WP_026820216.1 | -